Zeatin biosynthesis in Magnetococcus sp. (strain MC-1)
Subsystem of Path2Models BMID000000140282, a genome-scale metabolic model of Magnetococcus sp. (strain MC-1). It holds 1 reaction and 1 gene.
The model assigns no subsystems; reactions are grouped by the KEGG pathway of their KEGG reaction, so a group may be only a fragment of its pathway. Arrows are two-way because the pipeline did not curate directions.

1. delta2-isopentenyl-diphosphate:tRNA isopentenyltransferase, EC 2.5.1.75, 2.5.1.8
   Dimethylallyl diphosphate + polynucleotide <=> diphosphate(3-) + tRNA containing 6-isopentenyladenosine  (intracellular)
   Genes: Mmc1_0276